A KEGG organism pathway
Organism: Cupriavidus sp. ISTL7 (Prokaryotes > Bacteria > Betaproteobacteria > Cupriavidus)
Derived from the reference map by orthology, which does not show that the pathway is active here.
Only part of this genome's gene assignments is listed here.

[Reaction sequence 1 (genes listed for only part of it)]
1. Pyruvate => (S)-2-Acetolactate. (S)-2-Acetolactate + CO2 <=> 2 Pyruvate (R00226, EC 2.2.1.6). Catalysed by acetolactate synthase I/II/III large subunit: IC580_04410; acetolactate synthase I/III small subunit: ilvN (IC580_04415).
2. (S)-2-Acetolactate <=> 3-Hydroxy-3-methyl-2-oxobutanoic acid (R05071, EC 1.1.1.86). Catalysed by ketol-acid reductoisomerase: ilvC (IC580_04420).
3. 3-Hydroxy-3-methyl-2-oxobutanoic acid => (R)-2,3-Dihydroxy-3-methylbutanoate. (R)-2,3-Dihydroxy-3-methylbutanoate + NADP+ <=> 3-Hydroxy-3-methyl-2-oxobutanoic acid + NADPH + H+ (R04440, EC 1.1.1.86). Catalysed by ketol-acid reductoisomerase: ilvC.
Alternative to steps 2-3: (S)-2-Acetolactate => (R)-2,3-Dihydroxy-3-methylbutanoate. (R)-2,3-Dihydroxy-3-methylbutanoate + NADP+ <=> (S)-2-Acetolactate + NADPH + H+ (R04439, EC 1.1.1.86). Catalysed by ketol-acid reductoisomerase: ilvC.
4. (R)-2,3-Dihydroxy-3-methylbutanoate => 3-Methyl-2-oxobutanoic acid. (R)-2,3-Dihydroxy-3-methylbutanoate <=> 3-Methyl-2-oxobutanoic acid + H2O (R04441, EC 4.2.1.9). Catalysed by dihydroxy-acid dehydratase: ilvD (IC580_02270), ilvD (IC580_02275).
5. 3-Methyl-2-oxobutanoic acid <=> L-Valine. Reaction R01214.
6. New starting compound: 2-Oxobutanoate => (S)-2-Aceto-2-hydroxybutanoate. Pyruvate + 2-Oxobutanoate <=> (S)-2-Aceto-2-hydroxybutanoate + CO2 (R08648, EC 2.2.1.6). Catalysed by acetolactate synthase I/II/III large subunit: IC580_04410; acetolactate synthase I/III small subunit: ilvN.
7. (S)-2-Aceto-2-hydroxybutanoate <=> (R)-3-Hydroxy-3-methyl-2-oxopentanoate (R05069, EC 1.1.1.86). Catalysed by ketol-acid reductoisomerase: ilvC.
8. (R)-3-Hydroxy-3-methyl-2-oxopentanoate => (R)-2,3-Dihydroxy-3-methylpentanoate. (R)-2,3-Dihydroxy-3-methylpentanoate + NADP+ <=> (R)-3-Hydroxy-3-methyl-2-oxopentanoate + NADPH + H+ (R05068, EC 1.1.1.86). Catalysed by ketol-acid reductoisomerase: ilvC.
9. (R)-2,3-Dihydroxy-3-methylpentanoate => (S)-3-Methyl-2-oxopentanoic acid. (R)-2,3-Dihydroxy-3-methylpentanoate <=> (S)-3-Methyl-2-oxopentanoic acid + H2O (R05070, EC 4.2.1.9). Catalysed by dihydroxy-acid dehydratase: ilvD.
10. (S)-3-Methyl-2-oxopentanoic acid <=> L-Isoleucine. Reaction R02199.

[Reaction sequence 2 (genes listed for only part of it)]
1. L-Aspartate => 4-Phospho-L-aspartate. Reaction R00480.
2. 4-Phospho-L-aspartate => L-Aspartate 4-semialdehyde. L-Aspartate 4-semialdehyde + Orthophosphate + NADP+ <=> 4-Phospho-L-aspartate + NADPH + H+ (R02291, EC 1.2.1.11). Catalysed by aspartate-semialdehyde dehydrogenase: asd (IC580_09920).
3. L-Aspartate 4-semialdehyde => (2S,4S)-4-Hydroxy-2,3,4,5-tetrahydrodipicolinate. Reaction R10147.
4. (2S,4S)-4-Hydroxy-2,3,4,5-tetrahydrodipicolinate => 2,3,4,5-Tetrahydrodipicolinate. 2,3,4,5-Tetrahydrodipicolinate + NAD+ + H2O <=> (2S,4S)-4-Hydroxy-2,3,4,5-tetrahydrodipicolinate + NADH + H+ (R04198, EC 1.17.1.8). Catalysed by 4-hydroxy-tetrahydrodipicolinate reductase: dapB (IC580_12180), dapB (IC580_13050). Alternatively: 2,3,4,5-Tetrahydrodipicolinate + NADP+ + H2O <=> (2S,4S)-4-Hydroxy-2,3,4,5-tetrahydrodipicolinate + NADPH + H+ (R04199, EC 1.17.1.8). Catalysed by 4-hydroxy-tetrahydrodipicolinate reductase: dapB.
5. 2,3,4,5-Tetrahydrodipicolinate => N-Succinyl-2-L-amino-6-oxoheptanedioate. Succinyl-CoA + 2,3,4,5-Tetrahydrodipicolinate + H2O <=> CoA + N-Succinyl-2-L-amino-6-oxoheptanedioate (R04365, EC 2.3.1.117). Catalysed by 2,3,4,5-tetrahydropyridine-2,6-dicarboxylate N-succinyltransferase: dapD (IC580_05990).
6. N-Succinyl-2-L-amino-6-oxoheptanedioate => N-Succinyl-LL-2,6-diaminoheptanedioate. N-Succinyl-LL-2,6-diaminoheptanedioate + 2-Oxoglutarate <=> N-Succinyl-2-L-amino-6-oxoheptanedioate + L-Glutamate (R04475, EC 2.6.1.17). Catalysed by acetylornithine/N-succinyldiaminopimelate aminotransferase: IC580_11610.
7. N-Succinyl-LL-2,6-diaminoheptanedioate => LL-2,6-Diaminoheptanedioate. N-Succinyl-LL-2,6-diaminoheptanedioate + H2O <=> Succinate + LL-2,6-Diaminoheptanedioate (R02734, EC 3.5.1.18). Catalysed by succinyl-diaminopimelate desuccinylase: dapE (IC580_05975).
8. LL-2,6-Diaminoheptanedioate <=> meso-2,6-Diaminoheptanedioate (R02735, EC 5.1.1.7). Catalysed by diaminopimelate epimerase: dapF (IC580_00740).
9. meso-2,6-Diaminoheptanedioate => L-Lysine. meso-2,6-Diaminoheptanedioate <=> L-Lysine + CO2 (R00451, EC 4.1.1.20). Catalysed by diaminopimelate decarboxylase: lysA (IC580_13375).

[Reaction sequence 3 (genes listed for only part of it)]
1. 5-Phospho-alpha-D-ribose 1-diphosphate => 1-(5-Phospho-D-ribosyl)-ATP. Reaction R01071.
2. 1-(5-Phospho-D-ribosyl)-ATP => Phosphoribosyl-AMP. Reaction R04035.
3. Phosphoribosyl-AMP => 5-(5-Phospho-D-ribosylaminoformimino)-1-(5-phosphoribosyl)-imidazole-4-carboxamide. Phosphoribosyl-AMP + H2O <=> 5-(5-Phospho-D-ribosylaminoformimino)-1-(5-phosphoribosyl)-imidazole-4-carboxamide (R04037, EC 3.5.4.19). Catalysed by phosphoribosyl-AMP cyclohydrolase: hisI (IC580_13220).
4. 5-(5-Phospho-D-ribosylaminoformimino)-1-(5-phosphoribosyl)-imidazole-4-carboxamide <=> N-(5'-Phospho-D-1'-ribulosylformimino)-5-amino-1-(5''-phospho-D-ribosyl)-4-imidazolecarboxamide (R04640, EC 5.3.1.16). Catalysed by phosphoribosylformimino-5-aminoimidazole carboxamide ribotide isomerase: hisA (IC580_13230).
5. N-(5'-Phospho-D-1'-ribulosylformimino)-5-amino-1-(5''-phospho-D-ribosyl)-4-imidazolecarboxamide => D-erythro-1-(Imidazol-4-yl)glycerol 3-phosphate. N-(5'-Phospho-D-1'-ribulosylformimino)-5-amino-1-(5''-phospho-D-ribosyl)-4-imidazolecarboxamide + L-Glutamine <=> D-erythro-1-(Imidazol-4-yl)glycerol 3-phosphate + 1-(5'-Phosphoribosyl)-5-amino-4-imidazolecarboxamide + L-Glutamate (R04558, EC 4.3.2.10). Catalysed by imidazole glycerol-phosphate synthase subunit HisF: hisF (IC580_13225); imidazole glycerol-phosphate synthase subunit HisH: hisH (IC580_13235).
6. D-erythro-1-(Imidazol-4-yl)glycerol 3-phosphate => 3-(Imidazol-4-yl)-2-oxopropyl phosphate. D-erythro-1-(Imidazol-4-yl)glycerol 3-phosphate <=> 3-(Imidazol-4-yl)-2-oxopropyl phosphate + H2O (R03457, EC 4.2.1.19). Catalysed by imidazoleglycerol-phosphate dehydratase: hisB (IC580_13240).
7. 3-(Imidazol-4-yl)-2-oxopropyl phosphate => L-Histidinol phosphate. Reaction R03243.
8. L-Histidinol phosphate => L-Histidinol. L-Histidinol phosphate + H2O <=> L-Histidinol + Orthophosphate (R03013, EC 3.1.3.15). Catalysed by histidinol-phosphatase: hisN (IC580_15975).
9. L-Histidinol => L-Histidinal. L-Histidinol + NAD+ <=> L-Histidinal + NADH + H+ (R03012, EC 1.1.1.23). Catalysed by histidinol dehydrogenase: hisD (IC580_13250).
10. L-Histidinal => L-Histidine. L-Histidinal + H2O + NAD+ <=> L-Histidine + NADH + H+ (R01163, EC 1.1.1.23). Catalysed by histidinol dehydrogenase: hisD.

[Reaction sequence 4 (genes listed for only part of it)]
1. Glycerone phosphate <=> D-Glyceraldehyde 3-phosphate. D-Glyceraldehyde 3-phosphate <=> Glycerone phosphate (R01015, EC 5.3.1.1). Catalysed by triosephosphate isomerase (TIM): IC580_04480.
2. D-Glyceraldehyde 3-phosphate <=> 3-Phospho-D-glyceroyl phosphate. D-Glyceraldehyde 3-phosphate + Orthophosphate + NAD+ <=> 3-Phospho-D-glyceroyl phosphate + NADH + H+ (R01061, EC 1.2.1.12). Catalysed by glyceraldehyde 3-phosphate dehydrogenase (phosphorylating): gap (IC580_12200).
3. 3-Phospho-D-glyceroyl phosphate <=> 3-Phospho-D-glycerate. Reaction R01512.
4. 3-Phospho-D-glycerate <=> 2-Phospho-D-glycerate. 2-Phospho-D-glycerate <=> 3-Phospho-D-glycerate (R01518, EC 5.4.2.11). Catalysed by 2,3-bisphosphoglycerate-dependent phosphoglycerate mutase: gpmA (IC580_01410).
5. 2-Phospho-D-glycerate <=> Phosphoenolpyruvate. 2-Phospho-D-glycerate <=> Phosphoenolpyruvate + H2O (R00658, EC 4.2.1.11). Catalysed by enolase 1/2/3: eno (IC580_05080).
6. Phosphoenolpyruvate => Pyruvate. ATP + Pyruvate <=> ADP + Phosphoenolpyruvate (R00200, EC 2.7.1.40). Catalysed by pyruvate kinase: pyk (IC580_11055).

[Reaction sequence 5]
1. D-Fructose 6-phosphate + D-Glyceraldehyde 3-phosphate <=> D-Erythrose 4-phosphate + D-Xylulose 5-phosphate (R01067, EC 2.2.1.1). Catalysed by transketolase: tkt (IC580_12205).
2. D-Erythrose 4-phosphate + D-Fructose 6-phosphate <=> Sedoheptulose 7-phosphate + D-Glyceraldehyde 3-phosphate. Sedoheptulose 7-phosphate + D-Glyceraldehyde 3-phosphate <=> D-Erythrose 4-phosphate + D-Fructose 6-phosphate (R08575, EC 2.2.1.2). Catalysed by transaldolase: tal (IC580_08785).
3. Sedoheptulose 7-phosphate + D-Glyceraldehyde 3-phosphate <=> D-Ribose 5-phosphate + D-Xylulose 5-phosphate (R01641, EC 2.2.1.1). Catalysed by transketolase: tkt.
4. D-Xylulose 5-phosphate <=> D-Ribulose 5-phosphate. D-Ribulose 5-phosphate <=> D-Xylulose 5-phosphate (R01529, EC 5.1.3.1). Catalysed by ribulose-phosphate 3-epimerase: rpe (IC580_12820).
5. D-Ribulose 5-phosphate <=> D-Ribose 5-phosphate. D-Ribose 5-phosphate <=> D-Ribulose 5-phosphate (R01056, EC 5.3.1.6). Catalysed by ribose 5-phosphate isomerase A: rpiA (IC580_08780).

[Reaction sequence 6 (genes listed for only part of it)]
1. L-Glutamate => N-Acetyl-L-glutamate. Acetyl-CoA + L-Glutamate <=> CoA + N-Acetyl-L-glutamate (R00259, EC 2.3.1.1). Catalysed by amino-acid N-acetyltransferase: argA (IC580_08770).
2. N-Acetyl-L-glutamate => N-Acetyl-L-glutamate 5-phosphate. ATP + N-Acetyl-L-glutamate <=> ADP + N-Acetyl-L-glutamate 5-phosphate (R02649, EC 2.7.2.8). Catalysed by acetylglutamate kinase: argB (IC580_00680).
3. N-Acetyl-L-glutamate 5-phosphate => N-Acetyl-L-glutamate 5-semialdehyde. Reaction R03443.
4. N-Acetyl-L-glutamate 5-semialdehyde => N-Acetylornithine. N-Acetylornithine + 2-Oxoglutarate <=> N-Acetyl-L-glutamate 5-semialdehyde + L-Glutamate (R02283, EC 2.6.1.11). Catalysed by acetylornithine/N-succinyldiaminopimelate aminotransferase: IC580_11610.
5. N-Acetylornithine => L-Ornithine. N-Acetylornithine + H2O <=> Acetate + L-Ornithine (R00669, EC 3.5.1.16). Catalysed by acetylornithine deacetylase: argE (IC580_08130).

[Reaction sequence 7]
1. 3-Phospho-D-glycerate <=> 3-Phosphonooxypyruvate. 3-Phospho-D-glycerate + NAD+ <=> 3-Phosphonooxypyruvate + NADH + H+ (R01513, EC 1.1.1.95). Catalysed by D-3-phosphoglycerate dehydrogenase / 2-oxoglutarate reductase: serA (IC580_17865).
2. 3-Phosphonooxypyruvate <=> O-Phospho-L-serine. O-Phospho-L-serine + 2-Oxoglutarate <=> 3-Phosphonooxypyruvate + L-Glutamate (R04173, EC 2.6.1.52). Catalysed by phosphoserine aminotransferase: serC (IC580_03585).
3. O-Phospho-L-serine => L-Serine. O-Phospho-L-serine + H2O <=> L-Serine + Orthophosphate (R00582, EC 3.1.3.3). Catalysed by phosphoserine phosphatase: serB (IC580_08145).

[Reaction sequence 8 (genes listed for only part of it)]
1. Chorismate <=> Prephenate (R01715, EC 5.4.99.5). Catalysed by chorismate mutase / prephenate dehydratase: pheA (IC580_03590).
2. Prephenate => Phenylpyruvate. Prephenate <=> Phenylpyruvate + H2O + CO2 (R01373, EC 4.2.1.51). Catalysed by chorismate mutase / prephenate dehydratase: pheA.
3. Phenylpyruvate => L-Phenylalanine. Reaction R00694.

[Reaction sequence 9 (genes listed for only part of it)]
1. Phosphoenolpyruvate + D-Erythrose 4-phosphate => 2-Dehydro-3-deoxy-D-arabino-heptonate 7-phosphate. Phosphoenolpyruvate + D-Erythrose 4-phosphate + H2O <=> 2-Dehydro-3-deoxy-D-arabino-heptonate 7-phosphate + Orthophosphate (R01826, EC 2.5.1.54). Catalysed by 3-deoxy-7-phosphoheptulonate synthase: aroG (IC580_04800).
2. 2-Dehydro-3-deoxy-D-arabino-heptonate 7-phosphate => 3-Dehydroquinate. 2-Dehydro-3-deoxy-D-arabino-heptonate 7-phosphate <=> 3-Dehydroquinate + Orthophosphate (R03083, EC 4.2.3.4). Catalysed by 3-dehydroquinate synthase: aroB (IC580_13340).
3. 3-Dehydroquinate => 3-Dehydroshikimate. 3-Dehydroquinate <=> 3-Dehydroshikimate + H2O (R03084, EC 4.2.1.10). Catalysed by 3-dehydroquinate dehydratase II: aroQ (IC580_12325).
4. 3-Dehydroshikimate => Shikimate. Shikimate + NADP+ <=> 3-Dehydroshikimate + NADPH + H+ (R02413, EC 1.1.1.25). Catalysed by shikimate dehydrogenase: aroE (IC580_12280).
5. Shikimate => Shikimate 3-phosphate. ATP + Shikimate <=> ADP + Shikimate 3-phosphate (R02412, EC 2.7.1.71). Catalysed by shikimate kinase: aroK (IC580_13345).
6. Shikimate 3-phosphate => 5-O-(1-Carboxyvinyl)-3-phosphoshikimate. Phosphoenolpyruvate + Shikimate 3-phosphate <=> Orthophosphate + 5-O-(1-Carboxyvinyl)-3-phosphoshikimate (R03460, EC 2.5.1.19). Catalysed by 3-phosphoshikimate 1-carboxyvinyltransferase: aroA (IC580_03605).
7. 5-O-(1-Carboxyvinyl)-3-phosphoshikimate => Chorismate. Reaction R01714.

[Reaction sequence 10 (genes listed for only part of it)]
1. Oxaloacetate + Acetyl-CoA => Citrate. Citrate + CoA <=> Acetyl-CoA + H2O + Oxaloacetate (R00351, EC 2.3.3.5). Catalysed by 2-methylcitrate synthase: prpC (IC580_06470).
2. Citrate => Isocitrate. Reaction R01325 then R01900 or R01324.
3. Isocitrate => 2-Oxoglutarate. Isocitrate + NADP+ <=> Oxalosuccinate + NADPH + H+ (R01899, EC 1.1.1.42). Catalysed by isocitrate dehydrogenase: icd (IC580_11765). Then: Oxalosuccinate <=> 2-Oxoglutarate + CO2 (R00268, EC 1.1.1.42). Catalysed by isocitrate dehydrogenase: icd. Alternatively: Isocitrate + NADP+ <=> 2-Oxoglutarate + CO2 + NADPH + H+ (R00267, EC 1.1.1.42). Catalysed by isocitrate dehydrogenase: icd.

[Further reactions]
L-Homoserine => O-Succinyl-L-homoserine. Succinyl-CoA + L-Homoserine <=> CoA + O-Succinyl-L-homoserine (R01777, EC 2.3.1.46). Catalysed by homoserine O-acetyltransferase/O-succinyltransferase: IC580_00695, IC580_04210.
L-Cystathionine => L-Homocysteine. L-Cystathionine + H2O <=> L-Homocysteine + Ammonia + Pyruvate (R01286, EC 4.4.1.13). Catalysed by cysteine-S-conjugate beta-lyase: metC (IC580_07585).
L-Homocysteine => L-Methionine. 5-Methyltetrahydropteroyltri-L-glutamate + L-Homocysteine <=> Tetrahydropteroyltri-L-glutamate + L-Methionine (R04405, EC 2.1.1.14). Catalysed by 5-methyltetrahydropteroyltriglutamate--homocysteine methyltransferase: metE (IC580_20970).
N-Acetyl-L-citrulline => L-Citrulline. N-Acetyl-L-citrulline + H2O <=> Acetate + L-Citrulline (R09107, EC 3.5.1.16). Catalysed by acetylornithine deacetylase: argE.
1-(2-Carboxyphenylamino)-1-deoxy-D-ribulose 5-phosphate => Indoleglycerol phosphate. 1-(2-Carboxyphenylamino)-1-deoxy-D-ribulose 5-phosphate <=> Indoleglycerol phosphate + CO2 + H2O (R03508, EC 4.1.1.48). Catalysed by indole-3-glycerol phosphate synthase: trpC (IC580_12865).
Indoleglycerol phosphate => L-Tryptophan. L-Serine + Indoleglycerol phosphate <=> L-Tryptophan + D-Glyceraldehyde 3-phosphate + H2O (R02722, EC 4.2.1.20). Catalysed by tryptophan synthase alpha chain: IC580_09890; tryptophan synthase beta chain: trpB (IC580_09900).
Carbamoyl phosphate + L-Ornithine => L-Citrulline. Carbamoyl phosphate + L-Ornithine <=> Orthophosphate + L-Citrulline (R01398, EC 2.1.3.3). Catalysed by ornithine carbamoyltransferase: argF (IC580_11805).
L-Arginine => L-Ornithine + Urea. L-Arginine + H2O <=> L-Ornithine + Urea (R00551, EC 3.5.3.1). Catalysed by arginase: rocF (IC580_02255).
D-Fructose 1,6-bisphosphate <=> D-Glyceraldehyde 3-phosphate. D-Fructose 1,6-bisphosphate <=> Glycerone phosphate + D-Glyceraldehyde 3-phosphate (R01068, EC 4.1.2.13). Catalysed by fructose-bisphosphate aldolase, class II: IC580_11050.
(R)-2-Methylmalate => 2-Methylmaleate. (R)-2-Methylmalate <=> 2-Methylmaleate + H2O (R03896, EC 4.2.1.35). Catalysed by 3-isopropylmalate/(R)-2-methylmalate dehydratase small subunit: leuD (IC580_09930).
2-Methylmaleate => D-erythro-3-Methylmalate. 2-Methylmaleate + H2O <=> D-erythro-3-Methylmalate (R03898, EC 4.2.1.35). Catalysed by 3-isopropylmalate/(R)-2-methylmalate dehydratase small subunit: leuD.
D-erythro-3-Methylmalate => 2-Oxobutanoate. 2-Oxobutanoate + CO2 + NADH + H+ <=> D-erythro-3-Methylmalate + NAD+ (R00994, EC 1.1.1.85). Catalysed by 3-isopropylmalate dehydrogenase: leuB (IC580_09925).
L-Arogenate => L-Phenylalanine. L-Arogenate <=> L-Phenylalanine + H2O + CO2 (R00691, EC 4.2.1.51). Catalysed by chorismate mutase / prephenate dehydratase: pheA.
L-Serine => O-Acetyl-L-serine. L-Serine + Acetyl-CoA <=> O-Acetyl-L-serine + CoA (R00586, EC 2.3.1.30). Catalysed by serine O-acetyltransferase: cysE (IC580_05200).
alpha-Isopropylmalate => (2R,3S)-3-Isopropylmalate. (2R,3S)-3-Isopropylmalate <=> alpha-Isopropylmalate (R10170, EC 4.2.1.33). Catalysed by 3-isopropylmalate/(R)-2-methylmalate dehydratase small subunit: leuD.
(2R,3S)-3-Isopropylmalate => 4-Methyl-2-oxopentanoate. (2R,3S)-3-Isopropylmalate + NAD+ <=> 4-Methyl-2-oxopentanoate + CO2 + NADH + H+ (R10052, EC 1.1.1.85). Catalysed by 3-isopropylmalate dehydrogenase: leuB.
L-Glutamine => L-Glutamate. 2 L-Glutamate + NADP+ <=> L-Glutamine + 2-Oxoglutarate + NADPH + H+ (R00114, EC 1.4.1.13). Catalysed by glutamate synthase (NADPH) small chain: IC580_13320.
L-Threonine <=> Glycine. L-Threonine <=> Glycine + Acetaldehyde (R00751, EC 4.1.2.48). Catalysed by threonine aldolase: IC580_10380.
L-Serine => Pyruvate. L-Serine <=> Pyruvate + Ammonia (R00220, EC 4.3.1.17). Catalysed by L-serine dehydratase: IC580_14310.
O-Acetyl-L-serine => S-Sulfo-L-cysteine. O-Acetyl-L-serine + Thiosulfate <=> S-Sulfo-L-cysteine + Acetate (R03132, EC 2.5.1.144). Catalysed by S-sulfo-L-cysteine synthase (O-acetyl-L-serine-dependent): cysM (IC580_03665).
L-Histidinol => L-Histidine. L-Histidinol + 2 NAD+ + H2O <=> L-Histidine + 2 NADH + 2 H+ (R01158, EC 1.1.1.23). Catalysed by histidinol dehydrogenase: hisD.

The pathway described above: Biosynthesis of amino acids - Cupriavidus sp. ISTL7
KEGG pathway cupr01230
Class: Pathway map

[Modules complete in this genome]
Valine/isoleucine biosynthesis, pyruvate => valine / 2-oxobutanoate => isoleucine (M00019)
Serine biosynthesis, glycerate-3P => serine (M00020)
Phenylalanine biosynthesis, chorismate => phenylpyruvate => phenylalanine (M00024)
Tyrosine biosynthesis, chorismate => HPP => tyrosine (M00025)
Histidine biosynthesis, PRPP => histidine (M00026)
Ornithine biosynthesis, glutamate => ornithine (M00028)
Glycolysis, core module involving three-carbon compounds (M00002)
Pentose phosphate pathway, non-oxidative phase, fructose-6P => ribose-5P (M00007)
Lysine biosynthesis, succinyl-DAP pathway, aspartate => lysine (M00016)
Leucine biosynthesis, 2-oxoisovalerate => 2-oxoisocaproate (M00432)
